Cardiolipin Biosynthesis CL(18:2(9Z,12Z)/18:4(6Z,9Z,12Z,15Z)/14:0/20:3(11Z,14Z,17Z)) (PW301309)

Organism: Mus musculus
Category: Metabolic
Propagated by homology from PW219471

Description
Cardiolipin (CL) is an important component of the inner mitochondrial membrane where it constitutes about 20% of the total lipid composition. It is essential for the optimal function of numerous enzymes that are involved in mitochondrial energy metabolism (Wikipedia). Cardiolipin biosynthesis occurs mainly in the mitochondria, but there also exists an alternative synthesis route for CDP-diacylglycerol that takes place in the endoplasmic reticulum. This second route may supplement this pathway. All membrane-localized enzymes are coloured dark green in the image. First, dihydroxyacetone phosphate (or glycerone phosphate) from glycolysis is used by the cytosolic enzyme glycerol-3-phosphate dehydrogenase [NAD(+)] to synthesize sn-glycerol 3-phosphate. Second, the mitochondrial outer membrane enzyme glycerol-3-phosphate acyltransferase esterifies an acyl-group to the sn-1 position of sn-glycerol 3-phosphate to form 1-acyl-sn-glycerol 3-phosphate (lysophosphatidic acid or LPA). Third, the enzyme 1-acyl-sn-glycerol-3-phosphate acyltransferase converts LPA into phosphatidic acid (PA or 1,2-diacyl-sn-glycerol 3-phosphate) by esterifying an acyl-group to the sn-2 position of the glycerol backbone. PA is then transferred to the inner mitochondrial membrane to continue cardiolipin synthesis. Fourth, magnesium-dependent phosphatidate cytidylyltransferase catalyzes the conversion of PA into CDP-diacylglycerol. Fifth, CDP-diacylglycerol--glycerol-3-phosphate 3-phosphatidyltransferase synthesizes phosphatidylglycerophosphate (PGP). Sixth, phosphatidylglycerophosphatase and protein-tyrosine phosphatase dephosphorylates PGP to form phosphatidylglycerol (PG). Last, cardiolipin synthase catalyzes the synthesis of cardiolipin by transferring a phosphatidyl group from a second CDP-diacylglycerol to PG. It requires a divalent metal cation cofactor.

Reactions among these elements
1. Dihydroxyacetone phosphate + NADH => Glycerol 3-phosphate + NAD; enzyme: Glycerol-3-phosphate dehydrogenase [NAD(+)], cytoplasmic (Gpd1)
2. Linoleoyl-CoA + Glycerol 3-phosphate => Coenzyme A + LysoPA(18:2(9Z,12Z)/0:0); enzyme: Glycerol-3-phosphate acyltransferase (Gpam), glycerol-3-phosphate acyltransferase
3. LysoPA(18:2(9Z,12Z)/0:0) + Stearidonoyl-CoA => Coenzyme A + PA(18:2(9Z,12Z)/18:4(6Z,9Z,12Z,15Z)); enzyme: 1-Acyl-sn-glycerol-3-phosphate acyltransferase epsilon

Proteins
Glycerol-3-phosphate dehydrogenase [NAD(+)], cytoplasmic (Gpd1, P13707); Glycerol-3-phosphate dehydrogenase [NAD(+)], cytoplasmic (Gpd1, Q5DTS5); 1-Acyl-sn-glycerol-3-phosphate acyltransferase epsilon (Agpat5, Q9D1E8); 1-acyl-sn-glycerol-3-phosphate acyltransferase epsilon (Agpat5, Q8CGN6); Phosphatidate cytidylyltransferase 2 (Cds2, Q99L43); Phosphatidate cytidylyltransferase 2 (Cds2, Q6NSU1); CDP-diacylglycerol--glycerol-3-phosphate 3-phosphatidyltransferase, mitochondrial (Pgs1, Q8BHF7); CDP-diacylglycerol--glycerol-3-phosphate 3-phosphatidyltransferase, mitochondrial (Pgs1, Q8R4R7); Phosphatidylglycerophosphatase and protein-tyrosine phosphatase 1 (Ptpmt1, Q66GT5); Phosphatidylglycerophosphatase and protein-tyrosine phosphatase 1 (Ptpmt1, Q9D622); Glycerol-3-phosphate acyltransferase; Cardiolipin synthase

Genes in the diagram
Gpam, Crls1

Metabolites
Coenzyme A; Cytidine monophosphate; Cytidine triphosphate; Dihydroxyacetone phosphate; Glycerol 3-phosphate; Hydrogen Ion; Linoleoyl-CoA; LysoPA(18:2(9Z,12Z)/0:0); NAD; NADH; PA(18:2(9Z,12Z)/18:4(6Z,9Z,12Z,15Z)); PG(16:0/16:0); Phosphate; Pyrophosphate; Stearidonoyl-CoA; Water